Inositol phosphate metabolism in Pseudomonas fluorescens
Subsystem of Pseudomonas_fluorescens_SBW25_SEED_model (auz107/DS_Lab), a genome-scale metabolic model of Pseudomonas fluorescens. It holds 5 reactions and 4 genes.
The model file names no subsystems; reactions are grouped by the subsystem or pathway that their identifiers have in BiGG, VMH, KEGG or MetaCyc, so a group may be only a fragment of its pathway.

1. myo-Inositol 4-phosphate phosphahydrolase, EC 3.1.3.25
   H2O + Inositol 4-phosphate -> L-Inositol + H+ + Phosphate  (cytosol_0)
   Genes: kb|g.392.peg.4693

2. 2,4,6/3,5-Pentahydroxycyclohexanone hydro-lyase, EC 4.2.1.44
   2-Inosose -> H2O + DKDI  (cytosol_0)
   Genes: kb|g.392.peg.1141

3. rxn12147, EC 3.7.1.-, 3.7.1.22
   H2O + DKDI -> 5-Deoxy glucuronic acid + H+  (cytosol_0)
   Genes: kb|g.392.peg.1010

4. rxn12146, EC 5.3.1.-
   5-Deoxy glucuronic acid <-> DKH  (cytosol_0)
   Genes: kb|g.392.peg.1259

5. myo-Inositol 1-phosphate phosphahydrolase, EC 3.1.3.25
   Inositol 1-phosphate + H2O -> L-Inositol + H+ + Phosphate  (cytosol_0)
   Genes: kb|g.392.peg.4693